Penicillium chrysogenum genome-scale model (SysBioChalmers/RAVEN): Artificial reactions
Organism: Penicillium chrysogenum
5 reactions.

reaction | equation | compartment | EC | gene rule | PMID
artificial penicillin synthesis | ATP + H2O + isopenicillin N => AMP + artificial penicillin + diphosphate + L-2-aminoadipate | peroxisome | - | - | -
artificial penicillin permease | artificial penicillin [cytosol] <=> artificial penicillin [extracellular] | several | - | - | -
conversion between ADP and ATP | ADP + phosphate <=> ATP + H2O | cytosol | - | - | -
conversion between NAD(+) and NADH | NAD(+) <=> NADH | cytosol | - | - | -
conversion between NADP(+) and NADPH | NADP(+) <=> NADPH | cytosol | - | - | -